KBase model GCF_000305935.1: Terpenoid backbone biosynthesis
Organism: Thermacetogenium phaeum DSM 12270
10 reactions and 8 genes.
The model file names no subsystems; reactions are grouped by the subsystem or pathway that their identifiers have in BiGG, VMH, KEGG or MetaCyc, so a group may be only a fragment of its pathway.

1. 1-Deoxy-D-xylulose-5-phosphate isomeroreductase, EC 1.1.1.267
   NADP + 2-C-methyl-D-erythritol4-phosphate <=> NADPH + H+ + 1-deoxy-D-xylulose5-phosphate  (cytosol)
   Genes: TPH_RS05625

2. Isopentenyl-diphosphate delta3-delta2-isomerase, EC 5.3.3.2
   Isopentenyldiphosphate <=> DMAPP  (cytosol)
   Genes: TPH_RS06605 or TPH_RS11860

3. Dimethylallyl-diphosphate:isopentenyl-diphosphate, EC 2.5.1.1
   Isopentenyldiphosphate + DMAPP => PPi + H+ + Geranyldiphosphate  (cytosol)
   Genes: TPH_RS08125

4. Geranyl-diphosphate:isopentenyl-diphosphate geranyltrans-transferase, EC 2.5.1.10
   Isopentenyldiphosphate + Geranyldiphosphate => PPi + H+ + Farnesyldiphosphate  (cytosol)
   Genes: TPH_RS08125

5. trans,trans-Farnesyl-diphosphate:isopentenyl-diphosphate farnesyltranstransferase, EC 2.5.1.29
   Isopentenyldiphosphate + Farnesyldiphosphate => PPi + H+ + Geranylgeranyl diphosphate  (cytosol)
   Genes: TPH_RS07700

6. Undecaprenyl diphosphate synthase, EC 2.5.1.31
   8 Isopentenyldiphosphate + Farnesyldiphosphate <=> 8 PPi + 8 H+ + Bactoprenyl diphosphate  (cytosol)
   Genes: TPH_RS05610

7. CTP: 2-C-Methyl-D-erythritol 4-phosphate cytidylyltransferase, EC 2.7.7.60
   CTP + 2-C-methyl-D-erythritol4-phosphate => PPi + 4--cytidine5-diphospho-2-C-methyl-D-erythritol  (cytosol)

8. ATP:4-(Cytidine 5'-diphospho)-2-C-methyl-D-erythritol 2-phosphotransferase, EC 2.7.1.148
   ATP + 4--cytidine5-diphospho-2-C-methyl-D-erythritol <=> ADP + H+ + 2-phospho-4--cytidine5-diphospho-2-C-methyl-D-erythritol  (cytosol)
   Genes: TPH_RS14065

9. 2-Phospho-4-(cytidine 5'-diphospho)-2-C-methyl-D-erythritol CMP-lyase (cyclizing), EC 4.6.1.12
   2-phospho-4--cytidine5-diphospho-2-C-methyl-D-erythritol <=> CMP + 2-C-methyl-D-erythritol2-4-cyclodiphosphate  (cytosol)
   Genes: TPH_RS01965

10. dimethyallyl diphosphate:NADP+ oxidoreductase, EC 1.17.1.2
   NADPH + H+ + 1-Hydroxy-2-methyl-2-butenyl 4-diphosphate => H2O + NADP + DMAPP  (cytosol)

Genes: TPH_RS07700, TPH_RS05625, TPH_RS06605, TPH_RS11860, TPH_RS01965, TPH_RS14065, TPH_RS08125, TPH_RS05610